# Cardiolipin Biosynthesis CL(16:1(9Z)/18:4(6Z,9Z,12Z,15Z)/20:5(5Z,8Z,11Z,14Z,17Z)/22:5(7Z,10Z,13Z,16Z,19Z)) (SMP0284870)

Organism: Mus musculus
Category: Metabolite Pathway / Metabolic

## Summary
Cardiolipin (CL) is an important component of the inner mitochondrial membrane where it constitutes about 20% of the total lipid composition. It is essential for the optimal function of numerous enzymes that are involved in mitochondrial energy metabolism (Wikipedia). Cardiolipin biosynthesis occurs mainly in the mitochondria, but there also exists an alternative synthesis route for CDP-diacylglycerol that takes place in the endoplasmic reticulum. This second route may supplement this pathway. All membrane-localized enzymes are coloured dark green in the image. First, dihydroxyacetone phosphate (or glycerone phosphate) from glycolysis is used by the cytosolic enzyme glycerol-3-phosphate dehydrogenase [NAD(+)] to synthesize sn-glycerol 3-phosphate. Second, the mitochondrial outer membrane enzyme glycerol-3-phosphate acyltransferase esterifies an acyl-group to the sn-1 position of sn-glycerol 3-phosphate to form 1-acyl-sn-glycerol 3-phosphate (lysophosphatidic acid or LPA). Third, the enzyme 1-acyl-sn-glycerol-3-phosphate acyltransferase converts LPA into phosphatidic acid (PA or 1,2-diacyl-sn-glycerol 3-phosphate) by esterifying an acyl-group to the sn-2 position of the glycerol backbone. PA is then transferred to the inner mitochondrial membrane to continue cardiolipin synthesis. Fourth, magnesium-dependent phosphatidate cytidylyltransferase catalyzes the conversion of PA into CDP-diacylglycerol. Fifth, CDP-diacylglycerol--glycerol-3-phosphate 3-phosphatidyltransferase synthesizes phosphatidylglycerophosphate (PGP). Sixth, phosphatidylglycerophosphatase and protein-tyrosine phosphatase dephosphorylates PGP to form phosphatidylglycerol (PG). Last, cardiolipin synthase catalyzes the synthesis of cardiolipin by transferring a phosphatidyl group from a second CDP-diacylglycerol to PG. It requires a divalent metal cation cofactor.

## Reactions among these elements
1. Dihydroxyacetone phosphate + NADH => Glycerol 3-phosphate + NAD; catalysed by Glycerol-3-phosphate dehydrogenase [NAD(+)], cytoplasmic (Gpd1)
2. LysoPA(16:1(9Z)/0:0) + Stearidonoyl-CoA => Coenzyme A + PA(16:1(9Z)/18:4(6Z,9Z,12Z,15Z)); catalysed by 1-Acyl-sn-glycerol-3-phosphate acyltransferase epsilon

## Proteins
Glycerol-3-phosphate dehydrogenase [NAD(+)], cytoplasmic (Gpd1, P13707); Glycerol-3-phosphate dehydrogenase [NAD(+)], cytoplasmic (Gpd1, Q5DTS5); 1-Acyl-sn-glycerol-3-phosphate acyltransferase epsilon (Agpat5, Q9D1E8); 1-acyl-sn-glycerol-3-phosphate acyltransferase epsilon (Agpat5, Q8CGN6); Phosphatidate cytidylyltransferase 2 (Cds2, Q99L43); Phosphatidate cytidylyltransferase 2 (Cds2, Q6NSU1); CDP-diacylglycerol--glycerol-3-phosphate 3-phosphatidyltransferase, mitochondrial (Pgs1, Q8BHF7); CDP-diacylglycerol--glycerol-3-phosphate 3-phosphatidyltransferase, mitochondrial (Pgs1, Q8R4R7); Phosphatidylglycerophosphatase and protein-tyrosine phosphatase 1 (Ptpmt1, Q66GT5); Phosphatidylglycerophosphatase and protein-tyrosine phosphatase 1 (Ptpmt1, Q9D622); Glycerol-3-phosphate acyltransferase; Cardiolipin synthase

## Genes in the diagram
Gpam, Crls1

## Metabolites
Coenzyme A; Cytidine monophosphate; Cytidine triphosphate; Dihydroxyacetone phosphate; Glycerol 3-phosphate; Hydrogen Ion; LysoPA(16:1(9Z)/0:0); NAD; NADH; PA(16:1(9Z)/18:4(6Z,9Z,12Z,15Z)); PG(16:0/16:0); Phosphate; Pyrophosphate; Stearidonoyl-CoA; Water

## References
PMID 3027100, PMID 3755721, PMID 3015943, PMID 1721057, PMID 16682971, PMID 16141072